Gut microbiome atlas model msp_1263c: Sphingolipid metabolism
Organism: Prevotella sp. UBA641 (metagenomic species pangenome msp_1263c)
6 reactions.
The model file names no subsystems; reactions are grouped by the subsystem or pathway that their identifiers have in BiGG, VMH, KEGG or MetaCyc, so a group may be only a fragment of its pathway.

- H2O + LacCer → beta D-Galactose + Glucocerebroside in the cytosol. beta-D-Galactosyl-1,4-beta-D-glucosylceramide galactohydrolase (EC 3.2.1.23), no gene assigned.
- H2O + Glucocerebroside → D-Glucose + Ceramide in the cytosol. D-Glucosyl-N-acylsphingosine glucohydrolase (EC 3.2.1.45), no gene assigned.
- H2O + GM4 → Neu5Ac + Cerebroside in the cytosol. Acylneuraminyl hydrolase (EC 3.2.1.18), no gene assigned.
- H2O + Sulfatide → Sulfate + H+ + Cerebroside in the cytosol. Sulfatide sulfohydrolase (EC 3.1.6.1, 3.1.6.8), no gene assigned.
- H2O + LacCer → Galactose + Glucocerebroside in the cytosol. beta-D-Galactosyl-1,4-beta-D-glucosylceramide galactohydrolase (EC 3.2.1.23), no gene assigned.
- H2O + Digalactosylceramide → Galactose + Cerebroside in the cytosol. Digalactosylceramide galactohydrolase (EC 3.2.1.22), no gene assigned.